One subsystem of ZS_bin_11_pep (JianfengLiu1/Biohydrogen_GEMs_iMeta), a genome-scale metabolic model of an organism or community that the file does not name: 3 reactions and 2 genes.
The model file names no subsystems; reactions are grouped by the subsystem or pathway that their identifiers have in BiGG, VMH, KEGG or MetaCyc, so a group may be only a fragment of its pathway.

1. Glycerophosphodiester phosphodiesterase (Glycerophosphoglycerol)
   Glycerophosphoglycerol [extracellular space] + H2O [cytosol] -> Glycerol 3-phosphate [cytosol] + Glycerol [cytosol] + H+ [cytosol]

2. Glycerol kinase (reversible)
   ATP + Glycerol -> ADP + Glycerol 3-phosphate + H+  (cytosol)
   Genes: ZS_bin_11_GM000899

3. NAD diphosphatase, peroxisomal
   H2O + Nicotinamide adenine dinucleotide <-> AMP + NMN + 2 H+  (cytosol)
   Genes: ZS_bin_11_GM000341

Genes: ZS_bin_11_GM000899, ZS_bin_11_GM000341

Subsystem: Lipid Metabolism